Nucleotide sugar metabolism in Escherichia coli 1 2741
Subsystem of AGORA2 Escherichia coli 1 2741, a genome-scale metabolic model of Escherichia coli 1 2741, version 2.01. It holds 7 reactions and 17 genes.

- D-Glucose 1-phosphate + GTP + H+ → GDP-glucose + Diphosphate in the cytosol. GTP:alpha-D-glucose-1-phosphate guanylyltransferase, encoded by WP_000011610.1 or EC12741_RS02730.
- CDP-3,6-dideoxy-D-glucose ⇌ CDP-3,6-dideoxy-D-mannose in the cytosol. CDP-3,6-dideoxy-D-glucose 2-epimerase, encoded by EC12741_RS08495 or WP_001364316.1.
- ADP + D-Glucose 1-phosphate + H+ ⇌ ADP alpha-D-glucoside(2-) + phosphate in the cytosol. ADP:glucose-1-phosphate adenylyltransferase, encoded by WP_001090337.1.
- dTTP + D-Glucose 1-phosphate + H+ → dTDP-glucose(2-) + Diphosphate in the cytosol. Glucose-1-Phosphate Thymidylyltransferase (EC 2.7.7.24), encoded by EC12741_RS15335 or EC12741_RS08480 or WP_000676063.1 or WP_000857537.1.
- dTDP-glucose(2-) → dTDP-4-dehydro-6-deoxy-alpha-D-glucose(2-) + H2O in the cytosol. DTDPglucose 4, 6-Dehydratase (EC 4.2.1.46), encoded by WP_000699449.1 or WP_001226579.1 or EC12741_RS15345 or EC12741_RS08485.
- ADP + H+ + alpha-D-Ribose 5-phosphate ⇌ ADPribose + phosphate in the cytosol. ADP:D-ribose-5-phosphate adenylyltransferase, encoded by WP_000859537.1 or EC12741_RS20310.
- ATP + alpha-D-Ribose 5-phosphate ⇌ ADP + H+ + D-Ribose 1,5-bisphosphate in the cytosol. ATP:D-ribose-5-phosphate 1-phosphotransferase, encoded by WP_000068076.1 or EC12741_RS23160.

Genes: WP_000011610.1, EC12741_RS02730, EC12741_RS08495, WP_001364316.1, WP_001090337.1, EC12741_RS15335, EC12741_RS08480, WP_000676063.1, WP_000857537.1, WP_000859537.1, EC12741_RS20310, WP_000068076.1, EC12741_RS23160, WP_000699449.1, WP_001226579.1, EC12741_RS15345, EC12741_RS08485